pentose phosphate pathway (partial) in an organism or community that the file does not name
Subsystem of GCA_013009555.1 (dienerlab/2026_strain_course), a genome-scale metabolic model of an organism or community that the file does not name. It holds 11 reactions and 2 genes.

reaction | equation | compartment | EC | gene rule | PMID
rxn01116_c0: D-Ribulose-5-phosphate 3-epimerase | D-Ribulose5-phosphate <-> D-Xylulose5-phosphate | cytosol | 5.1.3.1 | CP046176_1_3285 | -
rxn00785_c0: D-Fructose 6-phosphate:D-glyceraldehyde-3-phosphate glycolaldehyde transferase | D-fructose-6-phosphate + Glyceraldehyde3-phosphate <-> D-Xylulose5-phosphate + D-Erythrose4-phosphate | cytosol | 2.2.1.1 | CP046176_1_996 | -
rxn01200_c0: Sedoheptulose-7-phosphate:D-glyceraldehyde-3-phosphate glycolaldehyde transferase | Glyceraldehyde3-phosphate + Sedoheptulose7-phosphate <-> ribose-5-phosphate + D-Xylulose5-phosphate | cytosol | 2.2.1.1 | CP046176_1_996 | -
rxn04443_c0: sedoheptulose-7-phosphate:D-glyceraldehyde-3-phosphate glycolaldehydetransferase | ribose-5-phosphate + Aminofructose 6-phosphate <-> Sedoheptulose7-phosphate + Iminoerythrose 4-phosphate | cytosol | 2.2.1.1 | CP046176_1_996 | -
rxn04678_c0: D-Sedoheptulose-7-phosphate:thiamin diphosphate glycolaldehydetransferase | TPP + Sedoheptulose7-phosphate <-> ribose-5-phosphate + 2-(1,2-Dihydroxyethyl)-TPP | cytosol | 2.2.1.1 | CP046176_1_996 | -
rxn04676_c0: D-xylulose-5-phosphate:thiamin diphosphate glycolaldehydetransferase | TPP + D-Xylulose5-phosphate <-> Glyceraldehyde3-phosphate + 2-(1,2-Dihydroxyethyl)-TPP | cytosol | 2.2.1.1 | CP046176_1_996 | -
rxn15228_c0: Sedoheptulose-7-phosphate:D-glyceraldehyde-3-phosphate glycolaldehyde transferase | Glyceraldehyde3-phosphate + Sedoheptulose7-phosphate <-> D-Xylulose5-phosphate + alpha-D-Ribose 5-phosphate | cytosol | 2.2.1.1 | CP046176_1_996 | -
rxn15271_c0: beta-D-Fructose 6-phosphate:D-glyceraldehyde-3-phosphate glycolaldehyde transferase | Glyceraldehyde3-phosphate + 6-O-phosphonato-beta-D-fructofuranose <-> D-Xylulose5-phosphate + D-Erythrose4-phosphate | cytosol | 2.2.1.1 | CP046176_1_996 | -
rxn15630_c0: sedoheptulose-7-phosphate:D-glyceraldehyde-3-phosphate glycolaldehydetransferase | Aminofructose 6-phosphate + alpha-D-Ribose 5-phosphate <-> Sedoheptulose7-phosphate + Iminoerythrose 4-phosphate | cytosol | 2.2.1.1 | CP046176_1_996 | -
rxn15640_c0: D-Sedoheptulose-7-phosphate:thiamin diphosphate glycolaldehydetransferase | TPP + Sedoheptulose7-phosphate <-> 2-(1,2-Dihydroxyethyl)-TPP + alpha-D-Ribose 5-phosphate | cytosol | 2.2.1.1 | CP046176_1_996 | -
rxn33862_c0: Ribulose Phosphate 3 Epimerase | L-ribulose-5-phosphate <-> L-Xylulose 5-phosphate | cytosol | 5.1.3.1 | CP046176_1_3285 | -

Genes: CP046176_1_996, CP046176_1_3285